One subsystem of SRR9206346.asm1 (Gibbons-Lab/2021_microbiome_course_data), a genome-scale metabolic model of an organism or community that the file does not name: 5 reactions and 5 genes.
The model file names no subsystems; reactions are grouped by the subsystem or pathway that their identifiers have in BiGG, VMH, KEGG or MetaCyc, so a group may be only a fragment of its pathway.

- L-Malate + NAD+ => CO2 + NADH + Pyruvate in the cytosol. Malic enzyme (NAD) (EC 1.1.1.38, 1.1.1.39), encoded by k141_37_45.
- L-Malate + NADP+ => CO2 + NADPH + Pyruvate in the cytosol. Malic enzyme (NADP) (EC 1.1.1.40), encoded by k141_37_45.
- H2O + Diphosphate => H+ + 2 Phosphate in the cytosol. Inorganic diphosphatase (EC 3.6.1.1), encoded by k141_49_63 or k141_59_192 or k141_72_46.
- H2O + Inorganic triphosphate => H+ + Phosphate + Diphosphate in the cytosol. Inorganic triphosphatase (EC 3.6.1.25), encoded by k141_59_192.
- ATP + Oxaloacetate => ADP + CO2 + Phosphoenolpyruvate in the cytosol. Phosphoenolpyruvate carboxykinase (EC 4.1.1.49), encoded by k141_75_190.

Subsystem: Anaplerotic Reactions